A KEGG organism pathway
Organism: Streptomyces sp. 71268 (Prokaryotes > Bacteria > Actinomycetota > Streptomyces)
The steps and any description are KEGG's general ones. This genome's genes are matched to them by orthology.
Only part of this genome's gene assignments is listed here.

Reactions
- L-Methionine => S-Adenosyl-L-methionine. Orthophosphate + Diphosphate + S-Adenosyl-L-methionine <=> ATP + L-Methionine + H2O (R00177, EC 2.5.1.6). Catalysed by S-adenosylmethionine synthetase: metK (OYE22_03745).

The pathway described above: Biosynthesis of various plant secondary metabolites - Streptomyces sp. 71268
KEGG pathway strz00999
Class: Metabolism > Biosynthesis of other secondary metabolites
